Transport, extracellular in Staphylococcus epidermidis VCU071 (part 2 of 2)
Subsystem of AGORA2 Staphylococcus epidermidis VCU071, a genome-scale metabolic model of Staphylococcus epidermidis VCU071, version 2.01. It holds 164 reactions and 135 genes.

80. Glycyl-L-phenylalanine transport via ABC system (GLYPHEabc)
   ATP [cytosol] + Glycylphenylalanine [extracellular space] + Water [cytosol] => ADP [cytosol] + Glycylphenylalanine [cytosol] + proton [cytosol] + hydrogenphosphate [cytosol]
   Genes: SEVCU071_RS02385 or SEVCU071_RS02395 or SEVCU071_RS02390 or SEVCU071_RS09445 or SEVCU071_RS02380

81. Glycyl-L-proline transport via ABC system (GLYPROabc)
   ATP [cytosol] + Glycylproline [extracellular space] + Water [cytosol] => ADP [cytosol] + Glycylproline [cytosol] + proton [cytosol] + hydrogenphosphate [cytosol]
   Genes: SEVCU071_RS02385 or SEVCU071_RS02395 or SEVCU071_RS02390 or SEVCU071_RS09445 or SEVCU071_RS02380

82. Glycyl-L-tyrosine transport via ABC system (GLYTYRabc)
   ATP [cytosol] + Glycyl-L-tyrosine [extracellular space] + Water [cytosol] => ADP [cytosol] + Glycyl-L-tyrosine [cytosol] + proton [cytosol] + hydrogenphosphate [cytosol]
   Genes: SEVCU071_RS02385 or SEVCU071_RS02395 or SEVCU071_RS02390 or SEVCU071_RS09445 or SEVCU071_RS02380

83. Glycine Reversible Transport via Proton Symport (GLYt2r)
   Glycine [extracellular space] + proton [extracellular space] <=> Glycine [cytosol] + proton [cytosol]
   Genes: 904325.3.1085_7.peg or 904325.3.2106_7.peg or 904325.3.2182_7.peg or 904325.3.2183_7.peg

84. H2O Transport via Diffusion (H2Ot)
   Water [extracellular space] <=> Water [cytosol]

85. Heme transport via ABC system (HEMEti), EC 3.6.3.41
   ATP [cytosol] + Water [cytosol] + Protoheme [extracellular space] => ADP [cytosol] + proton [cytosol] + Protoheme [cytosol] + hydrogenphosphate [cytosol]
   Genes: SEVCU071_RS05290 and SEVCU071_RS05285 and SEVCU071_RS05295

86. Mercury (Hg+2) ABC transporter (HG2abc)
   ATP [cytosol] + Water [cytosol] + Hg2+ [cytosol] => ADP [cytosol] + proton [cytosol] + Hg2+ [extracellular space] + hydrogenphosphate [cytosol]
   Genes: SEVCU071_RS09135

87. Transport of L-Histidine by Y+ Transporter (HISCAT1)
   L-histidine [cytosol] <=> L-histidine [extracellular space]
   Genes: 904325.3.1772_16.peg

88. Hydroxymethylpyrimidine transport via ABC (HMPyrABC)
   4-Amino-5-hydroxymethyl-2-methylpyrimidine [extracellular space] + ATP [cytosol] + Water [cytosol] => 4-Amino-5-hydroxymethyl-2-methylpyrimidine [cytosol] + ADP [cytosol] + proton [cytosol] + hydrogenphosphate [cytosol]
   Genes: 904325.3.1875_28.peg or 904325.3.1876_29.peg

89. Hypoxanthine transport irreversible (HYXNti)
   Hypoxanthine [extracellular space] => Hypoxanthine [cytosol]
   Genes: SEVCU071_RS07240

90. L-isoleucine reversible transport via proton symport (ILEt2r)
   proton [extracellular space] + L-isoleucine [extracellular space] <=> proton [cytosol] + L-isoleucine [cytosol]
   Genes: SEVCU071_RS03205 or SEVCU071_RS09490 or SEVCU071_RS08280

91. Transport of L-Isoleucine  via Sodium Symport (ILEt4)
   L-isoleucine [extracellular space] + Sodium [extracellular space] => L-isoleucine [cytosol] + Sodium [cytosol]
   Genes: 904325.3.308_27.peg or 904325.3.567_27.peg

92. Indole-3-pyruvate decarboxylase (INDPYRD), EC 4.1.1.43, 4.1.1.74
   proton + Indolepyruvate <=> Carbon dioxide + indol-3-ylacetaldehyde  (cytosol)
   Genes: SEVCU071_RS05615

93. Inosine Transport in via Proton Symport, Reversible (INSt2)
   proton [extracellular space] + Inosine [extracellular space] <=> proton [cytosol] + Inosine [cytosol]
   Genes: SEVCU071_RS04315

94. Lactose transport via PEP:Pyr PTS (LACpts), EC 2.8.3.1
   Lactose [extracellular space] + Phosphoenolpyruvate [cytosol] => Lactose 6-phosphate [cytosol] + Pyruvate [cytosol]
   Genes: SEVCU071_RS05220 or SEVCU071_RS05215 or SEVCU071_RS05220

95. L-leucine reversible transport via proton symport (LEUt2r)
   proton [extracellular space] + L-leucine [extracellular space] <=> proton [cytosol] + L-leucine [cytosol]
   Genes: SEVCU071_RS08280 or SEVCU071_RS09490 or SEVCU071_RS03205

96. Transport of L-Leucine via Sodium Symport (LEUt4)
   L-leucine [extracellular space] + Sodium [extracellular space] => L-leucine [cytosol] + Sodium [cytosol]
   Genes: 904325.3.308_27.peg or 904325.3.567_27.peg

97. L-Lactate Reversible Transport via Proton Symport (L_LACt2r)
   proton [extracellular space] + L-lactate [extracellular space] <=> proton [cytosol] + L-lactate [cytosol]
   Genes: EQW00_RS02930 [WP_001831564.1] or SEVCU071_RS02825

98. na1[c]/malate symporter (MALNAt)
   L-malate [extracellular space] + Sodium [extracellular space] <=> L-malate [cytosol] + Sodium [cytosol]
   Genes: SEVCU071_RS09665

99. L-malate reversible transport via proton symport (MALt2r)
   proton [extracellular space] + L-malate [extracellular space] <=> proton [cytosol] + L-malate [cytosol]
   Genes: SEVCU071_RS09665

100. maltose transport via ABC system (MALTabc), EC 3.6.3.19
   ATP [cytosol] + Water [cytosol] + Maltose [extracellular space] => ADP [cytosol] + proton [cytosol] + Maltose [cytosol] + hydrogenphosphate [cytosol]
   Genes: SEVCU071_RS08200

101. maltose transport via PEP:Pyr PTS (MALTpts)
   Maltose [extracellular space] + Phosphoenolpyruvate [cytosol] => Maltose 6-phosphate [cytosol] + Pyruvate [cytosol]
   Genes: unknown gene and SEVCU071_RS02070 and unknown genes

102. mannose transport via ABC transporter (MANabc)
   ATP [cytosol] + Water [cytosol] + D-Mannose [extracellular space] => ADP [cytosol] + proton [cytosol] + D-Mannose [cytosol] + hydrogenphosphate [cytosol]

103. D-mannose transport via PEP:Pyr PTS (MANpts)
   D-Mannose [extracellular space] + Phosphoenolpyruvate [cytosol] => D-Mannose 6-phosphate [cytosol] + Pyruvate [cytosol]
   Genes: SEVCU071_RS05680 and SEVCU071_RS05680 and SEVCU071_RS02070 and SEVCU071_RS05680 and unknown gene

104. L-methionyl-L-alanine transport via ABC system (METALAabc)
   ATP [cytosol] + Water [cytosol] + L-methionyl-L-alanine [extracellular space] => ADP [cytosol] + proton [cytosol] + L-methionyl-L-alanine [cytosol] + hydrogenphosphate [cytosol]
   Genes: SEVCU071_RS02385 or SEVCU071_RS02395 or SEVCU071_RS02390 or SEVCU071_RS09445 or SEVCU071_RS02380

105. D-methionine transport via ABC system (METDabc)
   ATP [cytosol] + Water [cytosol] + D-Methionine [extracellular space] => ADP [cytosol] + proton [cytosol] + D-Methionine [cytosol] + hydrogenphosphate [cytosol]
   Genes: (WP_002473341.1 or SEVCU071_RS04045 or WP_002468872.1 or SEVCU071_RS09905) and unknown gene and (SEVCU071_RS04050 or SEVCU071_RS09910)

106. L-methionine S-oxide transport via ABC system (METSOX1abc)
   ATP [cytosol] + Water [cytosol] + L-Methionine Sulfoxide [extracellular space] => ADP [cytosol] + proton [cytosol] + L-Methionine Sulfoxide [cytosol] + hydrogenphosphate [cytosol]
   Genes: (SEVCU071_RS09910 or SEVCU071_RS04050) and (WP_002473341.1 or WP_002468872.1 or SEVCU071_RS09905 or SEVCU071_RS04045) and unknown gene

107. L-methionine R-oxide transport via ABC system (METSOX2abc)
   ATP [cytosol] + Water [cytosol] + L-methionine-R-sulfoxide [extracellular space] => ADP [cytosol] + proton [cytosol] + L-methionine-R-sulfoxide [cytosol] + hydrogenphosphate [cytosol]
   Genes: (SEVCU071_RS09910 or SEVCU071_RS04050) and (SEVCU071_RS04045 or WP_002468872.1 or SEVCU071_RS09905 or WP_002473341.1) and unknown gene

108. L-methionine transport via ABC system (METabc)
   ATP [cytosol] + Water [cytosol] + L-methionine [extracellular space] => ADP [cytosol] + proton [cytosol] + L-methionine [cytosol] + hydrogenphosphate [cytosol]
   Genes: 904325.3.1453_23.peg or 904325.3.1454_24.peg or 904325.3.1455_25.peg or 904325.3.217_23.peg or 904325.3.219_25.peg

109. L-methionine reversible transport via proton symport (METt2r)
   proton [extracellular space] + L-methionine [extracellular space] <=> proton [cytosol] + L-methionine [cytosol]
   Genes: 904325.3.1764.peg

110. Menaquinone Secretion/ Uptake (Menaquinone 8) (MK8t)
   Menaquinone 8 [cytosol] <=> Menaquinone 8 [extracellular space]

111. mannitol transport via PEP:Pyr PTS (MNLpts)
   D-Mannitol [extracellular space] + Phosphoenolpyruvate [cytosol] => D-Mannitol 1-phosphate [cytosol] + Pyruvate [cytosol]
   Genes: unknown genes and SEVCU071_RS02070

112. manganese transport via ABC system (MNabc), EC 3.6.3.35
   ATP [cytosol] + Water [cytosol] + Mn2+ [extracellular space] => ADP [cytosol] + proton [cytosol] + Mn2+ [cytosol] + hydrogenphosphate [cytosol]
   Genes: SEVCU071_RS03130 and SEVCU071_RS03125 and unknown gene and SEVCU071_RS03135

113. manganese transport in via proton symport (MNt2)
   proton [extracellular space] + Mn2+ [extracellular space] => proton [cytosol] + Mn2+ [cytosol]
   Genes: SEVCU071_RS01965

114. Menaquinone 7 secretion (MQN7te)
   Menaquinone 7 [cytosol] => Menaquinone 7 [extracellular space]

115. Nicotinic acid transport by proton symport reversible (NACt2r)
   proton [cytosol] + Nicotinate [cytosol] <=> proton [extracellular space] + Nicotinate [extracellular space]

116. sodium transport out via proton antiport (NAt3)
   proton [extracellular space] + Sodium [cytosol] => proton [cytosol] + Sodium [extracellular space]
   Genes: SEVCU071_RS00150 or (SEVCU071_RS02315 or SEVCU071_RS03120) or ((SEVCU071_RS03120 or SEVCU071_RS02315) and (WP_002474341.1 or SEVCU071_RS03520))

117. Transport of Ammonium ion (NH4tb), EC 3.2.1.18
   Ammonium [extracellular space] <=> Ammonium [cytosol]

118. nitrate transport in via nitrite antiport (NO3t7)
   Nitrite [cytosol] + Nitrate [extracellular space] => Nitrite [extracellular space] + Nitrate [cytosol]
   Genes: 904325.3.959_9.peg

119. O2 transport in via diffusion (O2t5i)
   O2 [extracellular space] => O2 [cytosol]

120. Oxalate secretion by diffusion (OXAte)
   oxalate(2-) [cytosol] => oxalate(2-) [extracellular space]

121. Lead (Pb+2) ABC transporter (PBt)
   ATP [cytosol] + Water [cytosol] + Lead [cytosol] => ADP [cytosol] + proton [cytosol] + Lead [extracellular space] + hydrogenphosphate [cytosol]
   Genes: SEVCU071_RS09135

122. pimelate transport via diffusion, reversible (PIMEtr)
   Pimelate [extracellular space] <=> Pimelate [cytosol]

123. phosphate transport via ABC system (PIabc), EC 3.6.3.27
   ATP [cytosol] + Water [cytosol] + hydrogenphosphate [extracellular space] => ADP [cytosol] + proton [cytosol] + 2 hydrogenphosphate [cytosol]
   Genes: SEVCU071_RS08380 and SEVCU071_RS08375 and SEVCU071_RS08390 and SEVCU071_RS08385

124. Transport of Orthophosphate (PIt6b), EC 3.2.1.18
   proton [extracellular space] + hydrogenphosphate [extracellular space] <=> proton [cytosol] + hydrogenphosphate [cytosol]
   Genes: SEVCU071_RS03250

125. Pantothenate sodium symporter (PNTOt4)
   Sodium [extracellular space] + (R)-Pantothenate [extracellular space] => Sodium [cytosol] + (R)-Pantothenate [cytosol]
   Genes: 904325.3.1019.peg

126. Diphosphate export via proton symport (PPIt2e)
   proton [cytosol] + Diphosphate [cytosol] => proton [extracellular space] + Diphosphate [extracellular space]
   Genes: SEVCU071_RS03250

127. Transport of Proline via Pat4 (PROPAT4te)
   L-proline [extracellular space] <=> L-proline [cytosol]
   Genes: SEVCU071_RS04775

128. L proline transport in via proton symport (PROt2)
   proton [extracellular space] + L-proline [extracellular space] => proton [cytosol] + L-proline [cytosol]
   Genes: SEVCU071_RS04775

129. Na+/Proline-L Symporter (PROt4)
   Sodium [extracellular space] + L-proline [extracellular space] => Sodium [cytosol] + L-proline [cytosol]
   Genes: SEVCU071_RS06120

130. Putrescine-ABC transport (PTRCabc), EC 3.6.3.31
   ATP [cytosol] + Water [cytosol] + Putrescine [extracellular space] => ADP [cytosol] + proton [cytosol] + hydrogenphosphate [cytosol] + Putrescine [cytosol]
   Genes: SEVCU071_RS01990 and unknown gene and SEVCU071_RS01980 and unknown gene and SEVCU071_RS01985 and SEVCU071_RS01995 and unknown gene

131. Pyridoxal transport via ECF transporter (PYDXabc)
   ATP [cytosol] + Water [cytosol] + Pyridoxal [extracellular space] => ADP [cytosol] + proton [cytosol] + hydrogenphosphate [cytosol] + Pyridoxal [cytosol]

132. riboflavin transport in via proton symport reversible (RIBFLVt2r)
   proton [extracellular space] + Riboflavin [extracellular space] <=> proton [cytosol] + Riboflavin [cytosol]
   Genes: SEVCU071_RS07900

133. salicin transport via PEP:Pyr PTS (SALCpts)
   Phosphoenolpyruvate [cytosol] + Salicin [extracellular space] => Pyruvate [cytosol] + Salicin 6-phosphate [cytosol]
   Genes: unknown genes and SEVCU071_RS02070

134. D sorbitol transport via PEPPyr PTS (SBTpts)
   Phosphoenolpyruvate [cytosol] + D-glucitol [extracellular space] => Pyruvate [cytosol] + D-Sorbitol 6-phosphate [cytosol]
   Genes: unknown genes and SEVCU071_RS02070

135. L-serine reversible transport via proton symport (SERt2r)
   proton [extracellular space] + L-serine [extracellular space] <=> proton [cytosol] + L-serine [cytosol]
   Genes: SEVCU071_RS00810 or SEVCU071_RS05785

136. Siroheme transport via ABC system (SHEMEabc)
   ATP [cytosol] + Water [cytosol] + Siroheme [extracellular space] => ADP [cytosol] + proton [cytosol] + hydrogenphosphate [cytosol] + Siroheme [cytosol]

137. sulfate transport in via proton symport (SO4t2)
   proton [extracellular space] + sulfate [extracellular space] <=> proton [cytosol] + sulfate [cytosol]

138. spermidine transport via ABC system (SPMDabc), EC 3.6.3.31
   ATP [cytosol] + Water [cytosol] + Spermidine [extracellular space] => ADP [cytosol] + proton [cytosol] + hydrogenphosphate [cytosol] + Spermidine [cytosol]
   Genes: unknown gene and SEVCU071_RS01990 and unknown genes and SEVCU071_RS01980 and SEVCU071_RS01985 and SEVCU071_RS01995

139. succinate transport via proton symport (SUCCt2r)
   proton [extracellular space] + Succinate [extracellular space] <=> proton [cytosol] + Succinate [cytosol]

140. sucrose transport via PEP:Pyr PTS (SUCpts), EC 2.7.1.69
   Phosphoenolpyruvate [cytosol] + Sucrose [extracellular space] => Pyruvate [cytosol] + Sucrose 6-phosphate [cytosol]
   Genes: SEVCU071_RS02875 and SEVCU071_RS02070 and SEVCU071_RS02875 and unknown gene

141. Thymidine Transport in via Proton Symport Reversible (THMDt2r)
   proton [extracellular space] + Thymidine [extracellular space] <=> proton [cytosol] + Thymidine [cytosol]
   Genes: SEVCU071_RS04315

142. thiamine transport via ABC system (THMabc)
   ATP [cytosol] + Water [cytosol] + Thiamin [extracellular space] => ADP [cytosol] + proton [cytosol] + hydrogenphosphate [cytosol] + Thiamin [cytosol]
   Genes: 904325.3.273_23.peg

143. L-threonine reversible transport via proton symport (THRt2r)
   proton [extracellular space] + L-threonine [extracellular space] <=> proton [cytosol] + L-threonine [cytosol]

144. trehalose transport via PEP:Pyr PTS (TREpts), EC 2.7.1.69
   Phosphoenolpyruvate [cytosol] + Trehalose [extracellular space] => Pyruvate [cytosol] + alpha,alpha-Trehalose 6-phosphate [cytosol]
   Genes: unknown gene and SEVCU071_RS02070 and unknown genes

145. uracil transport in via proton symport (URAt2)
   proton [extracellular space] + uracil [extracellular space] => proton [cytosol] + uracil [cytosol]
   Genes: SEVCU071_RS10360

146. Urea Transport via Facilitate Diffusion (UREAt)
   Urea [extracellular space] <=> Urea [cytosol]
   Genes: SEVCU071_RS06525

147. Uridine Transport in via Proton Symport Reversible (URIt2r)
   proton [extracellular space] + Uridine [extracellular space] <=> proton [cytosol] + Uridine [cytosol]
   Genes: SEVCU071_RS04315

148. L-valine reversible transport via proton symport (VALt2r)
   proton [extracellular space] + L-valine [extracellular space] <=> proton [cytosol] + L-valine [cytosol]
   Genes: SEVCU071_RS03205 or SEVCU071_RS09490 or SEVCU071_RS08280

149. L-Valine Transport in via Sodium Symport (VALt4)
   Sodium [extracellular space] + L-valine [extracellular space] => Sodium [cytosol] + L-valine [cytosol]
   Genes: 904325.3.308_27.peg or 904325.3.567_27.peg

150. xanthine transport in via proton symport (XANt2)
   proton [extracellular space] + Xanthine [extracellular space] => proton [cytosol] + Xanthine [cytosol]
   Genes: 904325.3.199.peg

151. zinc transport via ABC system (ZNabc), EC 3.6.3.5
   ATP [cytosol] + Water [cytosol] + Zinc [extracellular space] => ADP [cytosol] + proton [cytosol] + hydrogenphosphate [cytosol] + Zinc [cytosol]
   Genes: (SEVCU071_RS00135 or SEVCU071_RS09380) and SEVCU071_RS07595 and SEVCU071_RS07590

152. Y+Lat2 Utilized Transport (r1667)
   L-arginine [extracellular space] + Ornithine [cytosol] <=> L-arginine [cytosol] + Ornithine [extracellular space]
   Genes: 904325.3.1120.peg or 904325.3.298.peg

153. Major Facilitator(MFS) TCDB:2.A.1.14.6 (r2137)
   Chloride [extracellular space] <=> Chloride [cytosol]

154. Copper transport via ABC system (Cuabc), EC 3.6.3.4
   ATP [cytosol] + Cu2+ [extracellular space] + Water [cytosol] => ADP [cytosol] + Cu2+ [cytosol] + proton [cytosol] + hydrogenphosphate [cytosol]
   Genes: SEVCU071_RS09135 or WP_002473396.1 or SEVCU071_RS10145

155. Copper export via ATPase (Cut1), EC 3.6.3, 3.6.3.4
   ATP [cytosol] + Cu2+ [cytosol] + Water [cytosol] => ADP [cytosol] + Cu2+ [extracellular space] + proton [cytosol] + hydrogenphosphate [cytosol]
   Genes: SEVCU071_RS10145 or SEVCU071_RS09135 or WP_002473396.1

156. Folate Transport by ABCa11 (FOLABCCte)
   ATP [cytosol] + Folate [cytosol] + Water [cytosol] => ADP [cytosol] + Folate [extracellular space] + proton [cytosol] + hydrogenphosphate [cytosol]
   Genes: 904325.3.1224_26.peg or 904325.3.1225_27.peg or 904325.3.1226_27.peg

157. Folate transport via ECF transporter (FOLabc)
   ATP [cytosol] + Folate [extracellular space] + Water [cytosol] => ADP [cytosol] + Folate [cytosol] + proton [cytosol] + hydrogenphosphate [cytosol]

158. potassium transport via uniport reversible (facilitated diffusion) (Kt1r)
   potassium [extracellular space] <=> potassium [cytosol]

159. potassium proton antiporter irreversible (Kt3)
   proton [extracellular space] + potassium [cytosol] => proton [cytosol] + potassium [extracellular space]
   Genes: SEVCU071_RS02050

160. ammonium transport out via K+ antiport (NH4t4)
   potassium [cytosol] + Ammonium [extracellular space] => potassium [extracellular space] + Ammonium [cytosol]
   Genes: SEVCU071_RS04550

161. magnesium transport via ABC system (MG2abc), EC 3.6.3.2
   ATP [cytosol] + Water [cytosol] + magnesium [extracellular space] => ADP [cytosol] + proton [cytosol] + magnesium [cytosol] + hydrogenphosphate [cytosol]

162. magnesium transport in/out via permease (no H+) (MGt5)
   magnesium [cytosol] <=> magnesium [extracellular space]
   Genes: WP_002474523.1 or (SEVCU071_RS02870 or SEVCU071_RS02725)

163. D-ribose transport out via ABC system (RIBABCte)
   ATP [cytosol] + Water [cytosol] + D-ribose [cytosol] => ADP [cytosol] + proton [cytosol] + hydrogenphosphate [cytosol] + D-ribose [extracellular space]
   Genes: SEVCU071_RS00060 and unknown genes

164. D-ribose transport via ABC system (RIBabc), EC 3.6.3.17
   ATP [cytosol] + Water [cytosol] + D-ribose [extracellular space] => ADP [cytosol] + proton [cytosol] + hydrogenphosphate [cytosol] + D-ribose [cytosol]
   Genes: unknown genes and SEVCU071_RS00060) or SEVCU071_RS00055